AGORA2 Escherichia coli SE15: Biotin metabolism
Organism: Escherichia coli SE15
17 reactions and 9 genes.

1. 8-amino-7-oxononanoate synthase (AOXSr), EC 2.3.1.47
   L-alanine + H+ + Pimeloyl-CoA <-> 8-Amino-7-oxononanoate + CO2 + CoA  (cytosol)
   MetaNetX MNXR733

2. adenosylmethionine-8-amino-7-oxononanoate transaminase (AMAOTr), EC 2.6.1.62
   8-Amino-7-oxononanoate + S-Adenosyl-L-methionine <-> S-Adenosyl-4-methylthio-2-oxobutanoate + 7,8-Diaminononanoate  (cytosol)
   Genes: 431946.3.733.peg
   MetaNetX MNXR700

3. dethiobiotin synthase (DBTS), EC 6.3.3.3
   ATP + CO2 + 7,8-Diaminononanoate -> ADP + Dethiobiotin + 3 H+ + phosphate  (cytosol)
   Genes: 431946.3.1512.peg or 431946.3.737.peg
   MetaNetX MNXR1455

4. Biotin synthase (BTS4), EC 2.8.1.6
   S-Adenosyl-L-methionine + Dethiobiotin + Sulfur -> Biotin + 5-Deoxyadenosine + H+ + L-methionine  (cytosol)
   Genes: 431946.3.734.peg
   MetaNetX MNXR81823

5. Biotin sulfoxide reductase (BSORx), EC 1.-.-.-
   d-biotin d-sulfoxide + H+ + NADH -> Biotin + H2O + NAD+  (cytosol)
   Genes: ECSF_RS18025
   MetaNetX MNXR26767

6. Biotin sulfoxide reductase (BSORy), EC 1.-.-.-
   d-biotin d-sulfoxide + H+ + NADPH -> Biotin + H2O + NADP+  (cytosol)
   Genes: ECSF_RS18025
   MetaNetX MNXR26768

7. biotin-carboxyl-carrier-protein:carbon-dioxide ligase (ADP-forming) (BTNCLi)
   Holocarboxylase (biotin covalent bound to Lys residue of apoC) + ATP + Bicarbonate -> ADP + Carboxybiotin-carboxyl-carrier protein + H+ + phosphate  (cytosol)
   Genes: ECSF_RS16405 and unknown gene and ECSF_RS20395 and ECSF_RS16410

8. Malonyl-CoA methyltransferase BioC (MALCOAMT), EC 2.1.1.197
   S-Adenosyl-L-methionine + Malonyl-CoA -> S-Adenosyl-L-homocysteine + Malonyl-CoA methyl ester  (cytosol)

9. Malonyl-CoA condensation catalyzed by FabH (MALCOACD)
   H+ + Malonyl-[acyl-carrier protein] + Malonyl-CoA methyl ester -> 3-ketoglutaryl-ACP methyl ester + CO2 + CoA  (cytosol)

10. 3-ketoacyl-ACP-reductase (FabG) (3OAACPR1)
   3-ketoglutaryl-ACP methyl ester + H+ + NADPH -> 3-hydroxyglutaryl-ACP methyl ester + NADP+  (cytosol)

11. 3-hydroxyacyl-ACP-dehydratase (FabZ) (3HACPR1)
   3-hydroxyglutaryl-ACP methyl ester -> Enoylglutaryl-ACP methyl ester + H2O  (cytosol)

12. Enoyl-ACP-reductase (FabI) (EACPR1)
   Enoylglutaryl-ACP methyl ester + H+ + NADPH -> Glutaryl-ACP methyl ester + NADP+  (cytosol)

13. Glutaryl-ACP condensation catalyzed by FabB or FabF (GACPCD)
   Glutaryl-ACP methyl ester + H+ + Malonyl-[acyl-carrier protein] -> 3-ketopimeloyl-ACP methyl ester + acyl carrier protein + CO2  (cytosol)

14. 3-ketoacyl-ACP-reductase (FabG) (3OAACPR2)
   3-ketopimeloyl-ACP methyl ester + H+ + NADPH -> 3-hydroxypimeloyl-ACP methyl ester + NADP+  (cytosol)

15. 3-hydroxyacyl-ACP-dehydratase (FabZ) (3HACPR2)
   3-hydroxypimeloyl-ACP methyl ester -> Enoylpimeloyl-ACP methyl ester + H2O  (cytosol)

16. Enoyl-ACP-reductase (FabI) (EACPR2)
   Enoylpimeloyl-ACP methyl ester + H+ + NADPH -> NADP+ + Pimeloyl-ACP methyl ester  (cytosol)

17. Cleavage of ester from pimeloyl-ACP methyl ester (BioH) (PMACPME), EC 3.1.1.85
   H2O + Pimeloyl-ACP methyl ester -> H+ + methanol + Pimeloyl-ACP  (cytosol)
   Genes: 431946.3.3370_4.peg